One subsystem of B_producta (DriesClose/Validation-PaRMMoSaHN), a genome-scale metabolic model of an organism or community that the file does not name: 5 reactions and 2 genes.

1. Phenyllactate:NAD+ oxidoreductase, EC 1.1.1.110, 1.1.1.222
   NAD + PLCT <-> H+ + NADH + Phenylpyruvate  (cytosol)
   Genes: OCPOBL_04210

2. Phenyllactate:NADP+ oxidoreductase, EC 1.1.1.110, 1.1.1.222
   NADP + PLCT <-> H+ + NADPH + Phenylpyruvate  (cytosol)
   Genes: OCPOBL_04210

3. 3,4-Dihydroxy-L-phenylalanine:2-oxoglutarate aminotransferase, EC 2.6.1.49
   2-Oxoglutarate + L-Dopa <-> L-Glutamate + 3-(3,4-Dihydroxyphenyl)pyruvate  (cytosol)
   Genes: OCPOBL_13455

4. 4-hydroxyphenyllactate:NAD+ oxidoreductase, EC 1.1.1.110, 1.1.1.222
   NAD + HPL <-> H+ + NADH + p-hydroxyphenylpyruvate  (cytosol)
   Genes: OCPOBL_04210

5. 4-Hydroxyphenyllactate:NADP+ oxidoreductase, EC 1.1.1.110, 1.1.1.222
   NADP + HPL <-> H+ + NADPH + p-hydroxyphenylpyruvate  (cytosol)
   Genes: OCPOBL_04210

Subsystem: rosmarinic acid biosynthesis II